Thiamine metabolism in Pseudomonas fluorescens LMG 5329
Subsystem of AGORA2 Pseudomonas fluorescens LMG 5329, a genome-scale metabolic model of Pseudomonas fluorescens LMG 5329, version 2.01. It holds 13 reactions and 17 genes.
Reactions are grouped by the subsystem they have in other AGORA2 strains.

- 5-amino-1-(5-phospho-D-ribosyl)imidazole + H2O → 4-Amino-5-hydroxymethyl-2-methylpyrimidine + glycolaldehyde + 0.5 O2 + phosphate in the cytoplasm. 4-amino-5-hydroxymethyl-2-methylpyrimidine synthetase, encoded by K814_RS23345.
- 4-Amino-5-hydroxymethyl-2-methylpyrimidine + ATP → 4-Amino-2-methyl-5-phosphomethylpyrimidine + ADP + H+ in the cytoplasm. hydroxymethylpyrimidine kinase (ATP) (EC 2.7.1.49), encoded by K814_RS13955.
- 4-Amino-2-methyl-5-phosphomethylpyrimidine + ATP → 2-Methyl-4-amino-5-hydroxymethylpyrimidine diphosphate + ADP in the cytoplasm. phosphomethylpyrimidine kinase (EC 2.7.4.7), encoded by 1324332.3.3400_18.peg.
- 2-Methyl-4-amino-5-hydroxymethylpyrimidine diphosphate + 4-Methyl-5-(2-phosphoethyl)-thiazole + H+ → Diphosphate + Thiamin monophosphate in the cytoplasm. thiamine-phosphate diphosphorylase (EC 2.5.1.3), encoded by K814_RS13960.
- ATP + Thiamin monophosphate → ADP + Thiamine diphosphate in the cytoplasm. thiamine-phosphate kinase (EC 2.7.4.16), encoded by K814_RS06670.
- 2-Methyl-4-amino-5-hydroxymethylpyrimidine diphosphate + 4-Methyl-5-[2-(phosphonooxy)ethyl]-1,3-thiazole-2-carboxylate + 2 H+ ⇌ CO2 + Diphosphate + Thiamin monophosphate in the cytoplasm. Thiamine-phosphate diphosphorylase, encoded by 1324332.3.3399_5.peg.
- 5-amino-1-(5-phospho-D-ribosyl)imidazole + H2O + NAD+ → 4-Amino-2-methyl-5-phosphomethylpyrimidine + 2 Formate + 3 H+ + NADH in the cytoplasm. 4-amino-2-methyl-5-phosphomethylpyrimidine synthetase, no gene assigned.
- 5-amino-1-(5-phospho-D-ribosyl)imidazole + S-Adenosyl-L-methionine → 4-Amino-2-methyl-5-phosphomethylpyrimidine + carbon monoxide + 5-Deoxyadenosine + Formate + 2 H+ + L-methionine in the cytoplasm. 4-amino-2-methyl-5-phosphomethylpyrimidine synthetase, encoded by 1324332.3.1511_16.peg.
- Glycine + O2 → Hydrogen peroxide + Iminoglycine in the cytoplasm. Glycine oxidase (EC 1.4.3.19), encoded by 1324332.3.3011.peg.
- 1-deoxy-D-xylulose 5-phosphate + Iminoglycine + Thiocarboxy-[ThiS protein] ⇌ 2-[(2R,5Z)-2-Carboxy-4-methylthiazol-5(2H)-ylidene]ethyl phosphate + 2 H2O + H+ + [ThiS protein] in the cytoplasm. Thiazole synthase, encoded by 1324332.3.4459.peg.
- Glycine + H2O + O2 → glyoxylate + Hydrogen peroxide + Ammonium in the cytoplasm. Glycine oxidase (EC 1.4.3.19, 1.4.3.3), encoded by K814_RS15895.
- Adenylyl-[ThiS protein] + S-sulfanylcysteine-[IscS protein] + NADPH ⇌ AMP + HS-[IscS protein] + NADP+ + Thiocarboxy-[ThiS protein] in the cytoplasm. tRNA uracil 4-sulfurtransferase, encoded by 1324332.3.54_21.peg.
- ATP + L-cysteine + 1-deoxy-D-xylulose 5-phosphate + L-tyrosine → 4-Hydroxy-benzyl alcohol + 4-Methyl-5-(2-phosphoethyl)-thiazole + L-alanine + AMP + CO2 + H2O + H+ + Diphosphate in the cytoplasm. thiazole phosphate synthesis, encoded by K814_RS08655 and unknown genes and K814_RS08660 and (K814_RS07795 or K814_RS04305 or K814_RS22010) and K814_RS01895.

Genes: K814_RS23345, 1324332.3.1511_16.peg, 1324332.3.4459.peg, 1324332.3.3011.peg, K814_RS15895, K814_RS13955, 1324332.3.3400_18.peg, 1324332.3.54_21.peg, K814_RS08655, K814_RS08660, K814_RS07795, K814_RS04305, K814_RS22010, K814_RS01895, K814_RS06670, K814_RS13960, 1324332.3.3399_5.peg